One subsystem of Parageobacillus_toebii_MAG_02__testmultiplegenomes_RAST_fbamodel_SEED_model (TheMEMOLab/SalmonMicrobialGenomeAtlas_SMGA), a genome-scale metabolic model of Parageobacillus toebii: 6 reactions and 2 genes.
The model file names no subsystems; reactions are grouped by the subsystem or pathway that their identifiers have in BiGG, VMH, KEGG or MetaCyc, so a group may be only a fragment of its pathway.

1. ATP:D-glucose 6-phosphotransferase, EC 2.7.1.1, 2.7.1.2
   ATP + D-Glucose <-> ADP + H+ + D-glucose-6-phosphate  (cytosol_0)
   Genes: Parageobacillus_toebii_MAG_02__testmultiplegenomes.RAST.CDS.1137

2. 1D myo Inositol 3 phosphate phosphohydrolase, EC 3.1.3.25
   H2O + Inositol 3-phosphate -> Phosphate + L-Inositol  (cytosol_0)
   Genes: Parageobacillus_toebii_MAG_02__testmultiplegenomes.RAST.CDS.860

3. dTTP:alpha-D-glucose-1-phosphate thymidylyltransferase, EC 2.7.7.24
   TTP + Glucose-1-phosphate -> PPi + dTDPglucose  (cytosol_0)
   Genes: unknown gene

4. dTDPglucose 4,6-hydro-lyase, EC 4.2.1.46
   dTDPglucose -> H2O + dTDP-4-oxo-6-deoxy-D-glucose  (cytosol_0)
   Genes: unknown gene

5. dTDP-4-dehydro-6-deoxy-D-glucose 3,5-epimerase, EC 5.1.3.13
   dTDP-4-oxo-6-deoxy-D-glucose -> dTDP-4-oxo-L-rhamnose  (cytosol_0)
   Genes: unknown gene

6. dTDP-6-deoxy-L-mannose:NADP+ 4-oxidoreductase, EC 1.1.1.133
   dTDP-4-oxo-L-rhamnose + NADPH + H+ -> NADP + dTDP-rhamnose  (cytosol_0)
   Genes: unknown gene

Genes: Parageobacillus_toebii_MAG_02__testmultiplegenomes.RAST.CDS.1137, Parageobacillus_toebii_MAG_02__testmultiplegenomes.RAST.CDS.860

Subsystem: Streptomycin biosynthesis